One subsystem of AGORA2 Enterobacter hormaechei YT2, a genome-scale metabolic model of Enterobacter hormaechei YT2, version 2.01: 9 reactions and 16 genes.

- L-cysteinylglycine + H2O → L-cysteine + Glycine in the cytosol. Alanyl Aminopeptidase (Cys-Gly) (EC 3.4.11.1, 3.4.11.2, 3.4.11.23, 3.4.13.-, 3.4.13.18), encoded by ((g.25881.CDS.2899)) or ((g.25881.CDS.3682 or g.25881.CDS.492)) or ((g.25881.CDS.1195)) or ((g.25881.CDS.3228)) or ((g.25881.CDS.2557)) or ((g.25881.CDS.2915)) or ((g.25881.CDS.133)) or ((g.25881.CDS.2915 or g.25881.CDS.2512)).
- ATP + L-cysteine + L-glutamate → ADP + gamma-L-Glutamyl-L-cysteine + H+ + phosphate in the cytosol. Gamma-Glutamylcysteine Synthetase (EC 6.3.2.2), encoded by g.25881.CDS.103.
- ATP + gamma-L-Glutamyl-L-cysteine + Glycine → ADP + Reduced glutathione + H+ + phosphate in the cytosol. Glutathione Synthetase (EC 6.3.2.3), encoded by g.25881.CDS.425.
- 2 Reduced glutathione + Hydrogen peroxide → Oxidized glutathione + 2 H2O in the cytosol. Glutathione Peroxidase (EC 1.11.1.9), encoded by ((g.25881.CDS.2168)) or ((g.25881.CDS.2168)).
- 2 Reduced glutathione + NADP+ ⇌ Oxidized glutathione + H+ + NADPH in the cytosol. glutathione disulfide reductase (EC 1.8.1.7), encoded by g.25881.CDS.3691.
- 5-oxoprolinate + ATP + 2 H2O → ADP + L-glutamate + H+ + phosphate in the cytosol. 5-Oxoproline Amidohydrolase (ATP-Hydrolysing) (Ir) (EC 3.5.2.9), encoded by g.25881.CDS.780.
- L-3-Cyanoalanine + L-glutamate + H+ ⇌ gamma-Glutamyl-beta-cyanoalanine + H2O in the cytosol. (5-Glutamyl)-peptide:amino-acid 5-glutamyltransferase (EC 2.3.2.2), encoded by g.25881.CDS.3427 or g.25881.CDS.2635.
- L-3-Cyanoalanine + L-glutamate + 2 H+ → gamma-Glutamyl-3-aminopropiononitrile + CO2 + H2O in the cytosol. (5-Glutamyl)-peptide:amino-acid 5-glutamyltransferase (EC 2.3.2.2), encoded by g.25881.CDS.3427 or g.25881.CDS.2635.
- L-cysteinylglycine + L-glutamate → Reduced glutathione + H2O in the cytosol. Gamma-glutamyltransferase (EC 2.3.2.2), encoded by g.25881.CDS.2635 or g.25881.CDS.3427.

Subsystem: Glutathione metabolism